Transport [ce, erm] in Saccharomyces cerevisiae S288C
Subsystem of The Consensus Genome-Scale Metabolic Model of Yeast (hongzhonglu/digital_cell_course), a genome-scale metabolic model of Saccharomyces cerevisiae S288C. It holds 60 reactions and 2 genes.

reaction | equation | compartment | EC | gene rule | PMID
1-phosphatidyl-1D-myo-inositol (1-16:0, 2-16:1) transport, ER membrane-cell envelope | 1-phosphatidyl-1D-myo-inositol (1-16:0, 2-16:1) [endoplasmic reticulum membrane] ⇌ 1-phosphatidyl-1D-myo-inositol (1-16:0, 2-16:1) [cell envelope] | several | - | - | -
1-phosphatidyl-1D-myo-inositol (1-16:1, 2-16:1) transport, ER membrane-cell envelope | 1-phosphatidyl-1D-myo-inositol (1-16:1, 2-16:1) [endoplasmic reticulum membrane] ⇌ 1-phosphatidyl-1D-myo-inositol (1-16:1, 2-16:1) [cell envelope] | several | - | - | -
1-phosphatidyl-1D-myo-inositol (1-18:0, 2-16:1) transport, ER membrane-cell envelope | 1-phosphatidyl-1D-myo-inositol (1-18:0, 2-16:1) [endoplasmic reticulum membrane] ⇌ 1-phosphatidyl-1D-myo-inositol (1-18:0, 2-16:1) [cell envelope] | several | - | - | -
1-phosphatidyl-1D-myo-inositol (1-18:1, 2-16:1) transport, ER membrane-cell envelope | 1-phosphatidyl-1D-myo-inositol (1-18:1, 2-16:1) [endoplasmic reticulum membrane] ⇌ 1-phosphatidyl-1D-myo-inositol (1-18:1, 2-16:1) [cell envelope] | several | - | - | -
1-phosphatidyl-1D-myo-inositol (1-16:0, 2-18:1) transport, ER membrane-cell envelope | 1-phosphatidyl-1D-myo-inositol (1-16:0, 2-18:1) [endoplasmic reticulum membrane] ⇌ 1-phosphatidyl-1D-myo-inositol (1-16:0, 2-18:1) [cell envelope] | several | - | - | -
1-phosphatidyl-1D-myo-inositol (1-16:1, 2-18:1) transport, ER membrane-cell envelope | 1-phosphatidyl-1D-myo-inositol (1-16:1, 2-18:1) [endoplasmic reticulum membrane] ⇌ 1-phosphatidyl-1D-myo-inositol (1-16:1, 2-18:1) [cell envelope] | several | - | - | -
1-phosphatidyl-1D-myo-inositol (1-18:0, 2-18:1) transport, ER membrane-cell envelope | 1-phosphatidyl-1D-myo-inositol (1-18:0, 2-18:1) [endoplasmic reticulum membrane] ⇌ 1-phosphatidyl-1D-myo-inositol (1-18:0, 2-18:1) [cell envelope] | several | - | - | -
1-phosphatidyl-1D-myo-inositol (1-18:1, 2-18:1) transport, ER membrane-cell envelope | 1-phosphatidyl-1D-myo-inositol (1-18:1, 2-18:1) [endoplasmic reticulum membrane] ⇌ 1-phosphatidyl-1D-myo-inositol (1-18:1, 2-18:1) [cell envelope] | several | - | - | -
phosphatidylcholine (1-16:0, 2-16:1) transport, ER membrane-cell envelope | phosphatidylcholine (1-16:0, 2-16:1) [endoplasmic reticulum membrane] ⇌ phosphatidylcholine (1-16:0, 2-16:1) [cell envelope] | several | - | - | -
phosphatidylcholine (1-16:1, 2-16:1) transport, ER membrane-cell envelope | phosphatidylcholine (1-16:1, 2-16:1) [endoplasmic reticulum membrane] ⇌ phosphatidylcholine (1-16:1, 2-16:1) [cell envelope] | several | - | - | -
phosphatidylcholine (1-18:0, 2-16:1) transport, ER membrane-cell envelope | phosphatidylcholine (1-18:0, 2-16:1) [endoplasmic reticulum membrane] ⇌ phosphatidylcholine (1-18:0, 2-16:1) [cell envelope] | several | - | - | -
phosphatidylcholine (1-18:1, 2-16:1) transport, ER membrane-cell envelope | phosphatidylcholine (1-18:1, 2-16:1) [endoplasmic reticulum membrane] ⇌ phosphatidylcholine (1-18:1, 2-16:1) [cell envelope] | several | - | - | -
phosphatidylcholine (1-16:0, 2-18:1) transport, ER membrane-cell envelope | phosphatidylcholine (1-16:0, 2-18:1) [endoplasmic reticulum membrane] ⇌ phosphatidylcholine (1-16:0, 2-18:1) [cell envelope] | several | - | - | -
phosphatidylcholine (1-16:1, 2-18:1) transport, ER membrane-cell envelope | phosphatidylcholine (1-16:1, 2-18:1) [endoplasmic reticulum membrane] ⇌ phosphatidylcholine (1-16:1, 2-18:1) [cell envelope] | several | - | - | -
phosphatidylcholine (1-18:0, 2-18:1) transport, ER membrane-cell envelope | phosphatidylcholine (1-18:0, 2-18:1) [endoplasmic reticulum membrane] ⇌ phosphatidylcholine (1-18:0, 2-18:1) [cell envelope] | several | - | - | -
phosphatidylcholine (1-18:1, 2-18:1) transport, ER membrane-cell envelope | phosphatidylcholine (1-18:1, 2-18:1) [endoplasmic reticulum membrane] ⇌ phosphatidylcholine (1-18:1, 2-18:1) [cell envelope] | several | - | - | -
phosphatidylethanolamine (1-16:0, 2-16:1) transport, ER membrane-cell envelope | phosphatidylethanolamine (1-16:0, 2-16:1) [endoplasmic reticulum membrane] ⇌ phosphatidylethanolamine (1-16:0, 2-16:1) [cell envelope] | several | - | DRS2 [YAL026C] | -
phosphatidylethanolamine (1-16:1, 2-16:1) transport, ER membrane-cell envelope | phosphatidylethanolamine (1-16:1, 2-16:1) [endoplasmic reticulum membrane] ⇌ phosphatidylethanolamine (1-16:1, 2-16:1) [cell envelope] | several | - | DRS2 [YAL026C] | -
phosphatidylethanolamine (1-18:0, 2-16:1) transport, ER membrane-cell envelope | phosphatidylethanolamine (1-18:0, 2-16:1) [endoplasmic reticulum membrane] ⇌ phosphatidylethanolamine (1-18:0, 2-16:1) [cell envelope] | several | - | DRS2 [YAL026C] | -
phosphatidylethanolamine (1-18:1, 2-16:1) transport, ER membrane-cell envelope | phosphatidylethanolamine (1-18:1, 2-16:1) [endoplasmic reticulum membrane] ⇌ phosphatidylethanolamine (1-18:1, 2-16:1) [cell envelope] | several | - | DRS2 [YAL026C] | -
phosphatidylethanolamine (1-16:0, 2-18:1) transport, ER membrane-cell envelope | phosphatidylethanolamine (1-16:0, 2-18:1) [endoplasmic reticulum membrane] ⇌ phosphatidylethanolamine (1-16:0, 2-18:1) [cell envelope] | several | - | DRS2 [YAL026C] | -
phosphatidylethanolamine (1-16:1, 2-18:1) transport, ER membrane-cell envelope | phosphatidylethanolamine (1-16:1, 2-18:1) [endoplasmic reticulum membrane] ⇌ phosphatidylethanolamine (1-16:1, 2-18:1) [cell envelope] | several | - | DRS2 [YAL026C] | -
phosphatidylethanolamine (1-18:0, 2-18:1) transport, ER membrane-cell envelope | phosphatidylethanolamine (1-18:0, 2-18:1) [endoplasmic reticulum membrane] ⇌ phosphatidylethanolamine (1-18:0, 2-18:1) [cell envelope] | several | - | DRS2 [YAL026C] | -
phosphatidylethanolamine (1-18:1, 2-18:1) transport, ER membrane-cell envelope | phosphatidylethanolamine (1-18:1, 2-18:1) [endoplasmic reticulum membrane] ⇌ phosphatidylethanolamine (1-18:1, 2-18:1) [cell envelope] | several | - | DRS2 [YAL026C] | -
phosphatidyl-L-serine (1-16:0, 2-16:1) transport, ER membrane-cell envelope | phosphatidyl-L-serine (1-16:0, 2-16:1) [endoplasmic reticulum membrane] ⇌ phosphatidyl-L-serine (1-16:0, 2-16:1) [cell envelope] | several | - | NEO1 [YIL048W] | -
phosphatidyl-L-serine (1-16:1, 2-16:1) transport, ER membrane-cell envelope | phosphatidyl-L-serine (1-16:1, 2-16:1) [endoplasmic reticulum membrane] ⇌ phosphatidyl-L-serine (1-16:1, 2-16:1) [cell envelope] | several | - | NEO1 [YIL048W] | -
phosphatidyl-L-serine (1-18:0, 2-16:1) transport, ER membrane-cell envelope | phosphatidyl-L-serine (1-18:0, 2-16:1) [endoplasmic reticulum membrane] ⇌ phosphatidyl-L-serine (1-18:0, 2-16:1) [cell envelope] | several | - | NEO1 [YIL048W] | -
phosphatidyl-L-serine (1-18:1, 2-16:1) transport, ER membrane-cell envelope | phosphatidyl-L-serine (1-18:1, 2-16:1) [endoplasmic reticulum membrane] ⇌ phosphatidyl-L-serine (1-18:1, 2-16:1) [cell envelope] | several | - | NEO1 [YIL048W] | -
phosphatidyl-L-serine (1-16:0, 2-18:1) transport, ER membrane-cell envelope | phosphatidyl-L-serine (1-16:0, 2-18:1) [endoplasmic reticulum membrane] ⇌ phosphatidyl-L-serine (1-16:0, 2-18:1) [cell envelope] | several | - | NEO1 [YIL048W] | -
phosphatidyl-L-serine (1-16:1, 2-18:1) transport, ER membrane-cell envelope | phosphatidyl-L-serine (1-16:1, 2-18:1) [endoplasmic reticulum membrane] ⇌ phosphatidyl-L-serine (1-16:1, 2-18:1) [cell envelope] | several | - | NEO1 [YIL048W] | -
phosphatidyl-L-serine (1-18:0, 2-18:1) transport, ER membrane-cell envelope | phosphatidyl-L-serine (1-18:0, 2-18:1) [endoplasmic reticulum membrane] ⇌ phosphatidyl-L-serine (1-18:0, 2-18:1) [cell envelope] | several | - | NEO1 [YIL048W] | -
phosphatidyl-L-serine (1-18:1, 2-18:1) transport, ER membrane-cell envelope | phosphatidyl-L-serine (1-18:1, 2-18:1) [endoplasmic reticulum membrane] ⇌ phosphatidyl-L-serine (1-18:1, 2-18:1) [cell envelope] | several | - | NEO1 [YIL048W] | -
lignoceric acid transport, cell envelope-ER membrane | lignoceric acid [cell envelope] ⇌ lignoceric acid [endoplasmic reticulum membrane] | several | - | - | -
cerotic acid transport, cell envelope-ER membrane | cerotic acid [cell envelope] ⇌ cerotic acid [endoplasmic reticulum membrane] | several | - | - | -
phosphatidate (1-16:0, 2-16:1) transport, cell envelope-ER membrane | phosphatidate (1-16:0, 2-16:1) [cell envelope] ⇌ phosphatidate (1-16:0, 2-16:1) [endoplasmic reticulum membrane] | several | - | - | -
phosphatidate (1-16:1, 2-16:1) transport, cell envelope-ER membrane | phosphatidate (1-16:1, 2-16:1) [cell envelope] ⇌ phosphatidate (1-16:1, 2-16:1) [endoplasmic reticulum membrane] | several | - | - | -
phosphatidate (1-18:0, 2-16:1) transport, cell envelope-ER membrane | phosphatidate (1-18:0, 2-16:1) [cell envelope] ⇌ phosphatidate (1-18:0, 2-16:1) [endoplasmic reticulum membrane] | several | - | - | -
phosphatidate (1-18:1, 2-16:1) transport, cell envelope-ER membrane | phosphatidate (1-18:1, 2-16:1) [cell envelope] ⇌ phosphatidate (1-18:1, 2-16:1) [endoplasmic reticulum membrane] | several | - | - | -
phosphatidate (1-16:0, 2-18:1) transport, cell envelope-ER membrane | phosphatidate (1-16:0, 2-18:1) [cell envelope] ⇌ phosphatidate (1-16:0, 2-18:1) [endoplasmic reticulum membrane] | several | - | - | -
phosphatidate (1-16:1, 2-18:1) transport, cell envelope-ER membrane | phosphatidate (1-16:1, 2-18:1) [cell envelope] ⇌ phosphatidate (1-16:1, 2-18:1) [endoplasmic reticulum membrane] | several | - | - | -
phosphatidate (1-18:0, 2-18:1) transport, cell envelope-ER membrane | phosphatidate (1-18:0, 2-18:1) [cell envelope] ⇌ phosphatidate (1-18:0, 2-18:1) [endoplasmic reticulum membrane] | several | - | - | -
phosphatidate (1-18:1, 2-18:1) transport, cell envelope-ER membrane | phosphatidate (1-18:1, 2-18:1) [cell envelope] ⇌ phosphatidate (1-18:1, 2-18:1) [endoplasmic reticulum membrane] | several | - | - | -
1-phosphatidyl-1D-myo-inositol 4-phosphate (1-16:0, 2-16:1) transport, cell envelope-ER membrane | 1-phosphatidyl-1D-myo-inositol 4-phosphate (1-16:0, 2-16:1) [cell envelope] ⇌ 1-phosphatidyl-1D-myo-inositol 4-phosphate (1-16:0, 2-16:1) [endoplasmic reticulum membrane] | several | - | - | -
1-phosphatidyl-1D-myo-inositol 4-phosphate (1-16:1, 2-16:1) transport, cell envelope-ER membrane | 1-phosphatidyl-1D-myo-inositol 4-phosphate (1-16:1, 2-16:1) [cell envelope] ⇌ 1-phosphatidyl-1D-myo-inositol 4-phosphate (1-16:1, 2-16:1) [endoplasmic reticulum membrane] | several | - | - | -
1-phosphatidyl-1D-myo-inositol 4-phosphate (1-18:0, 2-16:1) transport, cell envelope-ER membrane | 1-phosphatidyl-1D-myo-inositol 4-phosphate (1-18:0, 2-16:1) [cell envelope] ⇌ 1-phosphatidyl-1D-myo-inositol 4-phosphate (1-18:0, 2-16:1) [endoplasmic reticulum membrane] | several | - | - | -
1-phosphatidyl-1D-myo-inositol 4-phosphate (1-18:1, 2-16:1) transport, cell envelope-ER membrane | 1-phosphatidyl-1D-myo-inositol 4-phosphate (1-18:1, 2-16:1) [cell envelope] ⇌ 1-phosphatidyl-1D-myo-inositol 4-phosphate (1-18:1, 2-16:1) [endoplasmic reticulum membrane] | several | - | - | -
1-phosphatidyl-1D-myo-inositol 4-phosphate (1-16:0, 2-18:1) transport, cell envelope-ER membrane | 1-phosphatidyl-1D-myo-inositol 4-phosphate (1-16:0, 2-18:1) [cell envelope] ⇌ 1-phosphatidyl-1D-myo-inositol 4-phosphate (1-16:0, 2-18:1) [endoplasmic reticulum membrane] | several | - | - | -
1-phosphatidyl-1D-myo-inositol 4-phosphate (1-16:1, 2-18:1) transport, cell envelope-ER membrane | 1-phosphatidyl-1D-myo-inositol 4-phosphate (1-16:1, 2-18:1) [cell envelope] ⇌ 1-phosphatidyl-1D-myo-inositol 4-phosphate (1-16:1, 2-18:1) [endoplasmic reticulum membrane] | several | - | - | -
1-phosphatidyl-1D-myo-inositol 4-phosphate (1-18:0, 2-18:1) transport, cell envelope-ER membrane | 1-phosphatidyl-1D-myo-inositol 4-phosphate (1-18:0, 2-18:1) [cell envelope] ⇌ 1-phosphatidyl-1D-myo-inositol 4-phosphate (1-18:0, 2-18:1) [endoplasmic reticulum membrane] | several | - | - | -
1-phosphatidyl-1D-myo-inositol 4-phosphate (1-18:1, 2-18:1) transport, cell envelope-ER membrane | 1-phosphatidyl-1D-myo-inositol 4-phosphate (1-18:1, 2-18:1) [cell envelope] ⇌ 1-phosphatidyl-1D-myo-inositol 4-phosphate (1-18:1, 2-18:1) [endoplasmic reticulum membrane] | several | - | - | -
1-phosphatidyl-1D-myo-inositol 4,5-bisphosphate (1-16:0, 2-16:1) transport, cell envelope-ER membrane | 1-phosphatidyl-1D-myo-inositol 4,5-bisphosphate (1-16:0, 2-16:1) [cell envelope] ⇌ 1-phosphatidyl-1D-myo-inositol 4,5-bisphosphate (1-16:0, 2-16:1) [endoplasmic reticulum membrane] | several | - | - | -
1-phosphatidyl-1D-myo-inositol 4,5-bisphosphate (1-16:1, 2-16:1) transport, cell envelope-ER membrane | 1-phosphatidyl-1D-myo-inositol 4,5-bisphosphate (1-16:1, 2-16:1) [cell envelope] ⇌ 1-phosphatidyl-1D-myo-inositol 4,5-bisphosphate (1-16:1, 2-16:1) [endoplasmic reticulum membrane] | several | - | - | -
1-phosphatidyl-1D-myo-inositol 4,5-bisphosphate (1-18:0, 2-16:1) transport, cell envelope-ER membrane | 1-phosphatidyl-1D-myo-inositol 4,5-bisphosphate (1-18:0, 2-16:1) [cell envelope] ⇌ 1-phosphatidyl-1D-myo-inositol 4,5-bisphosphate (1-18:0, 2-16:1) [endoplasmic reticulum membrane] | several | - | - | -
1-phosphatidyl-1D-myo-inositol 4,5-bisphosphate (1-18:1, 2-16:1) transport, cell envelope-ER membrane | 1-phosphatidyl-1D-myo-inositol 4,5-bisphosphate (1-18:1, 2-16:1) [cell envelope] ⇌ 1-phosphatidyl-1D-myo-inositol 4,5-bisphosphate (1-18:1, 2-16:1) [endoplasmic reticulum membrane] | several | - | - | -
1-phosphatidyl-1D-myo-inositol 4,5-bisphosphate (1-16:0, 2-18:1) transport, cell envelope-ER membrane | 1-phosphatidyl-1D-myo-inositol 4,5-bisphosphate (1-16:0, 2-18:1) [cell envelope] ⇌ 1-phosphatidyl-1D-myo-inositol 4,5-bisphosphate (1-16:0, 2-18:1) [endoplasmic reticulum membrane] | several | - | - | -
1-phosphatidyl-1D-myo-inositol 4,5-bisphosphate (1-16:1, 2-18:1) transport, cell envelope-ER membrane | 1-phosphatidyl-1D-myo-inositol 4,5-bisphosphate (1-16:1, 2-18:1) [cell envelope] ⇌ 1-phosphatidyl-1D-myo-inositol 4,5-bisphosphate (1-16:1, 2-18:1) [endoplasmic reticulum membrane] | several | - | - | -
1-phosphatidyl-1D-myo-inositol 4,5-bisphosphate (1-18:0, 2-18:1) transport, cell envelope-ER membrane | 1-phosphatidyl-1D-myo-inositol 4,5-bisphosphate (1-18:0, 2-18:1) [cell envelope] ⇌ 1-phosphatidyl-1D-myo-inositol 4,5-bisphosphate (1-18:0, 2-18:1) [endoplasmic reticulum membrane] | several | - | - | -
1-phosphatidyl-1D-myo-inositol 4,5-bisphosphate (1-18:1, 2-18:1) transport, cell envelope-ER membrane | 1-phosphatidyl-1D-myo-inositol 4,5-bisphosphate (1-18:1, 2-18:1) [cell envelope] ⇌ 1-phosphatidyl-1D-myo-inositol 4,5-bisphosphate (1-18:1, 2-18:1) [endoplasmic reticulum membrane] | several | - | - | -
zymosteryl palmitoleate transport, ER membrane-cell envelope | zymosteryl palmitoleate [endoplasmic reticulum membrane] ⇌ zymosteryl palmitoleate [cell envelope] | several | - | - | -
zymosteryl oleate transport, ER membrane-cell envelope | zymosteryl oleate [endoplasmic reticulum membrane] ⇌ zymosteryl oleate [cell envelope] | several | - | - | -

Genes: DRS2, NEO1